Cardiolipin Biosynthesis CL(a-13:0/i-22:0/i-22:0/i-22:0) (SMP0048780, PW049688)

Organism: Homo sapiens
Category: Disease

Summary
Cardiolipin (CL) is an important component of the inner mitochondrial membrane where it constitutes about 20% of the total lipid composition. It is essential for the optimal function of numerous enzymes that are involved in mitochondrial energy metabolism. (Wikipedia) Cardiolipin biosynthesis occurs mainly in the mitochondria, but there also exists an alternative synthesis route for CDP-diacylglycerol that takes place in the endoplasmic reticulum. This second route may supplement this pathway. All membrane-localized enzymes are coloured dark green in the image. First, dihydroxyacetone phosphate (or glycerone phosphate) from glycolysis is used by the cytosolic enzyme glycerol-3-phosphate dehydrogenase [NAD(+)] to synthesize sn-glycerol 3-phosphate. Second, the mitochondrial outer membrane enzyme glycerol-3-phosphate acyltransferase esterifies an acyl-group to the sn-1 position of sn-glycerol 3-phosphate to form 1-acyl-sn-glycerol 3-phosphate (lysophosphatidic acid or LPA). Third, the enzyme 1-acyl-sn-glycerol-3-phosphate acyltransferase converts LPA into phosphatidic acid (PA or 1,2-diacyl-sn-glycerol 3-phosphate) by esterifying an acyl-group to the sn-2 position of the glycerol backbone. PA is then transferred to the inner mitochondrial membrane to continue cardiolipin synthesis. Fourth, magnesium-dependent phosphatidate cytidylyltransferase catalyzes the conversion of PA into CDP-diacylglycerol. Fifth, CDP-diacylglycerol--glycerol-3-phosphate 3-phosphatidyltransferase synthesizes phosphatidylglycerophosphate (PGP). Sixth, phosphatidylglycerophosphatase and protein-tyrosine phosphatase dephosphorylates PGP to form phosphatidylglycerol (PG). Last, cardiolipin synthase catalyzes the synthesis of cardiolipin by transferring a phosphatidyl group from a second CDP-diacylglycerol to PG. It requires a divalent metal cation cofactor. Newly synthesized cardiolipins undergo remodeling, a process carried out by the enzyme tafazzin. A mutated tafazzin gene disrupts this post-synthetic remodeling and causes Barth syndrome (BTHS), an X-linked human disease (PMID: 16973164). BTHS patients seem to lack acyl specificity and consequently, many potential cardiolipin species can exist (PMID: 16226238).

Reactions
1. NADH + Dihydroxyacetone phosphate + Hydrogen Ion => NAD + Glycerol 3-phosphate; catalyst: Glycerol-3-phosphate dehydrogenase [NAD(+)], cytoplasmic (GPD1)
2. Anteisotridecanoyl-CoA + Glycerol 3-phosphate => Coenzyme A + LPA(a-13:0/0:0); catalyst: Glycerol-3-phosphate acyltransferase 1, mitochondrial (GPAM)
3. LPA(a-13:0/0:0) + Isodocosanoyl-CoA => Coenzyme A + PA(a-13:0/i-22:0); catalyst: 1-acyl-sn-glycerol-3-phosphate acyltransferase epsilon (AGPAT5)
4. Cytidine triphosphate + PA(a-13:0/i-22:0) => CDP-DG(a-13:0/i-22:0) + Pyrophosphate; catalyst: Phosphatidate cytidylyltransferase 2 (CDS2); EC 2.7.7.41
5. CDP-DG(a-13:0/i-22:0) + Glycerol 3-phosphate => PGP(a-13:0/i-22:0) + Cytidine monophosphate; catalyst: CDP-diacylglycerol--glycerol-3-phosphate 3-phosphatidyltransferase, mitochondrial (PGS1); EC 2.7.8.5
6. PGP(a-13:0/i-22:0) + Water => PG(a-13:0/i-22:0) + Phosphate; catalyst: Phosphatidylglycerophosphatase and protein-tyrosine phosphatase 1 (PTPMT1)
7. PG(a-13:0/i-22:0) + CDP-DG(i-22:0/i-22:0) => Cytidine monophosphate + CL(a-13:0/i-22:0/i-22:0/i-22:0); catalyst: Cardiolipin synthase (CRLS1)

Linked pathways
Glycolysis via Dihydroxyacetone phosphate

Proteins
Phosphatidate cytidylyltransferase 2 (CDS2, O95674); Cardiolipin synthase (CRLS1, Q9UJA2); CDP-diacylglycerol--glycerol-3-phosphate 3-phosphatidyltransferase, mitochondrial (PGS1, Q32NB8); Glycerol-3-phosphate acyltransferase 1, mitochondrial (GPAM, Q9HCL2); Glycerol-3-phosphate dehydrogenase [NAD(+)], cytoplasmic (GPD1, P21695); Phosphatidylglycerophosphatase and protein-tyrosine phosphatase 1 (PTPMT1, Q8WUK0); 1-acyl-sn-glycerol-3-phosphate acyltransferase epsilon (AGPAT5, Q9NUQ2)

Metabolites
Anteisotridecanoyl-CoA; CDP-DG(a-13:0/i-22:0); CDP-DG(i-22:0/i-22:0); CL(a-13:0/i-22:0/i-22:0/i-22:0); Coenzyme A; Cytidine monophosphate; Cytidine triphosphate; Dihydroxyacetone phosphate; Glycerol 3-phosphate; Hydrogen Ion; Isodocosanoyl-CoA; LPA(a-13:0/0:0); NAD; NADH; PA(a-13:0/i-22:0); PG(a-13:0/i-22:0); PGP(a-13:0/i-22:0); Phosphate; Pyrophosphate; Water

References
PMID 16678169, PMID 21173190, PMID 22409430, PMID 18238778, PMID 16460752, PMID 24549054, PMID 7772607, PMID 14702039, PMID 17974005